Cardiolipin Biosynthesis CL(12:0/15:0/20:1(11Z)/25:1(9Z)) (PW006920)

Organism: Saccharomyces cerevisiae S288C
Source: YMDB

Proteins
Probable 1-acyl-sn-glycerol-3-phosphate acyltransferase (SLC1, YDL052C, P33333); Glycerol-3-phosphate O-acyltransferase 1 (GPT1, YBL011W, P32784); Glycerol-3-phosphate O-acyltransferase 2 (GPT2, YKR067W, P36148); Lysophospholipid acyltransferase (ALE1, YOR175C, Q08548); CDP-diacylglycerol--glycerol-3-phosphate 3-phosphatidyltransferase (PGS1, YCL004W, P25578); Phosphatidate cytidylyltransferase (CDS1, YBR029C, P38221); Cardiolipin synthase (CRD1, YDL142C, Q07560); Lipase 5 (TGL5, YOR081C, Q12043); Lipase 4 (TGL4, YKR089C, P36165); Phosphatidylglycerophosphatase GEP4, mitochondrial (GEP4, YHR100C, P38812); Taz1p (N1NWI7); Cld1p (N1P9W4); Mitochondrial distribution and morphology protein 35 (MDM35, YKL053C-A, O60200); Mitochondrial distribution and morphology protein 10 (MDM10, YAL010C, P18409); Maintenance of mitochondrial morphology protein 1 (MMM1, YLL006W, P41800); Mitochondrial distribution and morphology protein 34 (MDM34, YGL219C, P53083); Phosphatidate cytidylyltransferase, mitochondrial (TAM41, YGR046W, P53230); Protein UPS1, mitochondrial (UPS1, YLR193C, Q05776); Lysophosphatidic acid:oleoyl-CoA acyltransferase 1 (LOA1, YPR139C, Q06508); Mitochondrial distribution and morphology protein 12 (MDM12, YOL009C, Q92328)

Metabolites
Coenzyme A; Glycerol 3-phosphate; Pyrophosphate; LPA(16:0/0:0); Cytidine triphosphate; Palmityl-CoA; Dihydroxyacetone phosphate; Cytidine monophosphate; NADPH; NADP; hexadec-2-enoyl-CoA; palmitoyl-CoA; hydron; water; phosphate; PA(16:0/16:1(9Z)); CL(12:0/15:0/20:1(11Z)/25:1(9Z)); 1-MLCL(0:0/16:0/16:0/16:0); 2-MLCL(16:0/16:0/16:0/0:0); CDP-DG(12:0/15:0); CDP-DG(20:1(11Z)/25:1(9Z)); PA(12:0/15:0); PGP(16:0/16:0); PG(16:0/16:0); Glycerone phosphate

Reactions of these enzymes among the pathway's metabolites
1. PA(12:0/15:0) + Hydrogen Ion + Cytidine triphosphate => Pyrophosphate + CDP-DG(12:0/15:0); enzyme: Phosphatidate cytidylyltransferase (CDS1), Phosphatidate cytidylyltransferase, mitochondrial (TAM41)
2. CDP-DG(12:0/15:0) + Glycerol 3-phosphate => PGP(16:0/16:0) + Hydrogen Ion + Cytidine monophosphate; enzyme: CDP-diacylglycerol--glycerol-3-phosphate 3-phosphatidyltransferase (PGS1)
3. PGP(16:0/16:0) + water => phosphate + PG(16:0/16:0); enzyme: Phosphatidylglycerophosphatase GEP4, mitochondrial (GEP4)
4. PG(16:0/16:0) + CDP-DG(20:1(11Z)/25:1(9Z)) => Cytidine monophosphate + Hydrogen Ion + CL(12:0/15:0/20:1(11Z)/25:1(9Z)); enzyme: Cardiolipin synthase (CRD1)
5. CL(12:0/15:0/20:1(11Z)/25:1(9Z)) => 1-MLCL(0:0/16:0/16:0/16:0); enzyme: Cld1p (N1P9W4)
6. 2-MLCL(16:0/16:0/16:0/0:0) => CL(12:0/15:0/20:1(11Z)/25:1(9Z)); enzyme: Taz1p (N1NWI7)